Organism: Rattus norvegicus
Category: Metabolic

Summary:
A triglyceride (TG, triacylglycerol, TAG, or triacylglyceride) is an ester derived from glycerol and three fatty acids. Triglycerides are the main constituents of body fat in humans and other animals, as well as vegetable fat. They are also present in the blood to enable the bidirectional transference of adipose fat and blood glucose from the liver, and are a major component of human skin oils (Wikipedia). De novo biosynthesis of triglycerides is also known as the phosphatidic acid pathway, and it is mainly associated with the liver and adipose tissue. All membrane-localized enzymes are coloured dark green in the image. First, dihydroxyacetone phosphate (or glycerone phosphate) from glycolysis is used by the cytosolic enzyme glycerol-3-phosphate dehydrogenase [NAD(+)] to synthesize sn-glycerol 3-phosphate. Second, the mitochondrial outer membrane enzyme glycerol-3-phosphate acyltransferase esterifies an acyl-group to the sn-1 position of sn-glycerol 3-phosphate to form 1-acyl-sn-glycerol 3-phosphate (lysophosphatidic acid or LPA). The next three steps are localized to the endoplasmic reticulum membrane. The enzyme 1-acyl-sn-glycerol-3-phosphate acyltransferase converts LPA into phosphatidic acid (1,2-diacyl-sn-glycerol 3-phosphate) by esterifying an acyl-group to the sn-2 position of the glycerol backbone. Next, magnesium-dependent phosphatidate phosphatase catalyzes the conversion of phosphatidic acid into diacylglycerol. Last, the enzyme diacylglycerol O-acyltransferase synthesizes triacylglycerol from diacylglycerol and a fatty acyl-CoA.

Steps:
1. NADH + Dihydroxyacetone phosphate + Hydrogen Ion => NAD + Glycerol 3-phosphate; catalyst: Glycerol-3-phosphate dehydrogenase [NAD(+)], cytoplasmic (Gpd1l)
2. Glycerol 3-phosphate + Erucoyl-CoA => Coenzyme A + LPA(22:1(13Z)/0:0); catalyst: Glycerol-3-phosphate acyltransferase 2, mitochondrial (Gpat2)
3. Transport: LPA(22:1(13Z)/0:0) [Mitochondrial Outer Membrane] => LPA(22:1(13Z)/0:0) [Endoplasmic Reticulum Membrane]
4. LPA(22:1(13Z)/0:0) + Osbondoyl-CoA => Coenzyme A + PA(22:1(13Z)/22:5(4Z,7Z,10Z,13Z,16Z)); catalyst: 1-acylglycerol-3-phosphate O-acyltransferase 1
5. Water + PA(22:1(13Z)/22:5(4Z,7Z,10Z,13Z,16Z)) => DG(22:1(13Z)/22:5(4Z,7Z,10Z,13Z,16Z)/0:0) + Phosphate; catalyst: Lipin 2
6. Nervonoyl-CoA + DG(22:1(13Z)/22:5(4Z,7Z,10Z,13Z,16Z)/0:0) => Coenzyme A + TG(22:1(13Z)/22:5(4Z,7Z,10Z,13Z,16Z)/24:1(15Z)); catalyst: Diacylglycerol O-acyltransferase (Dgat1)

Linked pathways:
Glycolysis via Dihydroxyacetone phosphate

Proteins:
Glycerol-3-phosphate dehydrogenase [NAD(+)] (Gpd1l, D3ZAP9); Glycerol-3-phosphate acyltransferase 2, mitochondrial (Gpat2, D3ZI76); 1-acylglycerol-3-phosphate O-acyltransferase 1; Lipin 2; Diacylglycerol O-acyltransferase 1 (Dgat1, Q9ERM3)

Metabolites:
Coenzyme A; DG(22:1(13Z)/22:5(4Z,7Z,10Z,13Z,16Z)/0:0); Dihydroxyacetone phosphate; Erucoyl-CoA; Glycerol 3-phosphate; Hydrogen Ion; LPA(22:1(13Z)/0:0); NAD; NADH; Nervonoyl-CoA; Osbondoyl-CoA; PA(22:1(13Z)/22:5(4Z,7Z,10Z,13Z,16Z)); Phosphate; TG(22:1(13Z)/22:5(4Z,7Z,10Z,13Z,16Z)/24:1(15Z)); Water

Pathway: De Novo Triacylglycerol Biosynthesis TG(22:1(13Z)/22:5(4Z,7Z,10Z,13Z,16Z)/24:1(15Z)) (SMP0092330, PW093351)